One subsystem of AGORA2 Mycobacterium abscessus 5S 0422, a genome-scale metabolic model of Mycobacterium abscessus 5S 0422, version 2.01: 19 reactions and 11 genes.
Reactions are grouped by the subsystem they have in other AGORA2 strains.

1. S-adenosylmethione:2-demthylmenaquinole methyltransferase (menaquinone 8), EC 2.1.1.163
   2-Demethylmenaquinol 8 + S-Adenosyl-L-methionine => S-Adenosyl-L-homocysteine + H+ + Menaquinol 8  (cytoplasm)

2. S-adenosylmethione:2-demthylmenaquinone methyltransferase (menaquinone 8)
   2-Demethylmenaquinone 8 + S-Adenosyl-L-methionine <=> S-Adenosyl-L-homocysteine + H+ + Menaquinone 8  (cytoplasm)
   Genes: 1001731.3.4314.peg

3. Chorismate pyruvate lyase, EC 4.1.3.40
   chorismate => 4-hydroxybenzoate + Pyruvate  (cytoplasm)

4. Hydroxybenzoate octaprenyltransferase, EC 2.5.1.39
   4-hydroxybenzoate + all-trans-Octaprenyl diphosphate => 3-Octaprenyl-4-hydroxybenzoate + Diphosphate  (cytoplasm)

5. Octaprenyl-hydroxybenzoate decarboxylase, EC 4.1.1.-
   3-Octaprenyl-4-hydroxybenzoate + H+ => 2-Octaprenylphenol + CO2  (cytoplasm)

6. 2-Octaprenylphenol hydroxylase (anaerobic)
   2-Octaprenylphenol + 2 ATP + 3 H2O + NAD+ => 2-Octaprenyl-6-hydroxyphenol + 2 ADP + 3 H+ + NADH + 2 phosphate  (cytoplasm)

7. 2-octaprenyl-6-hydroxyphenol methylase, EC 2.1.1.222, 2.1.1.64
   2-Octaprenyl-6-hydroxyphenol + S-Adenosyl-L-methionine => 2-Octaprenyl-6-methoxyphenol + S-Adenosyl-L-homocysteine + H+  (cytoplasm)

8. 2-octaprenyl-6-methoxyphenol hydroxylase (anaerobic), EC 1.14.13.-
   2-Octaprenyl-6-methoxyphenol + 2 ATP + 3 H2O + NAD+ => 2-Octaprenyl-6-methoxy-1,4-benzoquinol + 2 ADP + 3 H+ + NADH + 2 phosphate  (cytoplasm)

9. 2-Octaprenyl-6-methoxy-benzoquinol methylase, EC 2.1.1.201
   2-Octaprenyl-6-methoxy-1,4-benzoquinol + S-Adenosyl-L-methionine => 2-Octaprenyl-3-methyl-6-methoxy- 1,4-benzoquinol + S-Adenosyl-L-homocysteine + H+  (cytoplasm)

10. 2-Octaprenyl-3-methyl-6-methoxy-1,4-benzoquinol hydroxylase (anaerobic), EC 1.14.13.-
   2-Octaprenyl-3-methyl-6-methoxy- 1,4-benzoquinol + 2 ATP + 3 H2O + NAD+ => 2-Octaprenyl-3-methyl-5-hydroxy-6-methoxy-1,4-benzoquinol + 2 ADP + 3 H+ + NADH + 2 phosphate  (cytoplasm)

11. 3-Dimethylubiquinonol 3-methyltransferase, EC 2.1.1.64
   2-Octaprenyl-3-methyl-5-hydroxy-6-methoxy-1,4-benzoquinol + S-Adenosyl-L-methionine => S-Adenosyl-L-homocysteine + H+ + Ubiquinol-8  (cytoplasm)

12. isochorismate synthase, EC 5.4.99.6
   chorismate <=> Isochorismate  (cytoplasm)
   Genes: 1001731.3.3931.peg

13. 2-succinyl-5-enolpyruvyl-6-hydroxy-3-cyclohexene-1-carboxylic-acid synthase, EC 2.2.1.9
   2-Oxoglutarate + H+ + Isochorismate => 2-Succinyl-5-enolpyruvyl-6-hydroxy-3-cyclohexene-1-carboxylate + CO2  (cytoplasm)
   Genes: 1001731.3.4317.peg

14. 2-succinyl-6-hydroxy-2,4-cyclohexadiene-1-carboxylate synthase, EC 4.2.99.20
   2-Succinyl-5-enolpyruvyl-6-hydroxy-3-cyclohexene-1-carboxylate => 2-Succinyl-6-hydroxy-2,4-cyclohexadiene-1-carboxylate + Pyruvate  (cytoplasm)
   Genes: 1001731.3.213.peg or 1001731.3.4318.peg

15. O-succinylbenzoate-CoA synthase, EC 4.2.1.-
   2-Succinyl-6-hydroxy-2,4-cyclohexadiene-1-carboxylate => H2O + o-Succinylbenzoate  (cytoplasm)
   Genes: 1001731.3.4319.peg

16. o-succinylbenzoate-CoA ligase, EC 6.2.1.26
   ATP + CoA + o-Succinylbenzoate => AMP + Diphosphate + O-Succinylbenzoyl-CoA  (cytoplasm)
   Genes: 1001731.3.4413.peg or 1001731.3.5057.peg

17. 1,4-dihydroxy-2-naphthoyl-CoA synthase
   H+ + O-Succinylbenzoyl-CoA => 1,4-Dihydroxy-2-naphthoyl-CoA + H2O  (cytoplasm)
   Genes: HK05_RS04605

18. naphthoate synthase, EC 4.1.3.36
   O-Succinylbenzoyl-CoA => CoA + 1,4-Dihydroxy-2-naphthoate  (cytoplasm)
   Genes: 1001731.3.4328.peg

19. 1,4-dihydroxy-2-naphthoate octaprenyltransferase
   1,4-Dihydroxy-2-naphthoate + all-trans-Octaprenyl diphosphate => 2-Demethylmenaquinone 8 + CO2 + H+ + Diphosphate  (cytoplasm)
   Genes: 1001731.3.4419.peg

Genes: 1001731.3.4314.peg, 1001731.3.4419.peg, HK05_RS04605, 1001731.3.3931.peg, 1001731.3.4328.peg, 1001731.3.4317.peg, 1001731.3.213.peg, 1001731.3.4318.peg, 1001731.3.4413.peg, 1001731.3.5057.peg, 1001731.3.4319.peg

Subsystem: Ubiquinone and other terpenoid-quinone biosynthesis